Lipid Metabolism in an organism or community that the file does not name
Subsystem of 1114 (emmaatlls/git_repository_emma), a genome-scale metabolic model of an organism or community that the file does not name. It holds 6 reactions and 4 genes.
The model file names no subsystems; reactions are grouped by the subsystem or pathway that their identifiers have in BiGG, VMH, KEGG or MetaCyc, so a group may be only a fragment of its pathway.

- (S)-3-Methyl-2-oxopentanoate + H+ + Lipoamide -> S-(2-Methylbutanoyl)-dihydrolipoamide + CO2 in the cytosol. 3-Methyl-2-oxopentanoate:lipoamide oxidoreductase(decarboxylating and acceptor-2-methylpropanoylating) (EC 1.2.4.4), encoded by OCMEHE_02154 and OCMEHE_02155.
- S-(2-Methylbutanoyl)-dihydrolipoamide + CoA <-> 2-Methylbutanoyl-CoA + Dihydrolipoamide in the cytosol. S-2-methylbutanoyl-CoA enzyme N6-dihydrolipoyllysine, encoded by OCMEHE_02156.
- S-(2-Methylpropanoyl)-dihydrolipoamide + CoA + H+ <-> Dihydrolipoamide + Isobutyryl-CoA in the cytosol. BKDC, encoded by OCMEHE_02156.
- 3-Methyl-2-oxobutanoate + Lipoamide -> S-(2-Methylpropanoyl)-dihydrolipoamide + CO2 in the cytosol. BKDA2, encoded by OCMEHE_02154 and OCMEHE_02155.
- H2O + NAD+ <-> AMP + NMN + 2 H+ in the cytosol. NAD diphosphatase, peroxisomal, encoded by OCMEHE_02052.
- CoA + Myristoyl-ACP (n-C14:0ACP) <-> Acyl carrier protein + Tetradecanoyl-CoA (n-C14:0CoA) in the cytosol. Tetradecanoyl-ACP acyl-carrier-protein transferase, no gene assigned.